AGORA2 Streptococcus agalactiae str Gottschalk 1003A: Fatty acid biosynthesis
Organism: Streptococcus agalactiae str Gottschalk 1003A
3 reactions and 1 gene.

1. 3-Hydroxy-OPC4-CoA :NAD+ Oxidoreductase (HOPC4OR)
   3-Hydroxy-OPC4-CoA + Nicotinamide adenine dinucleotide ⇌ 3-Oxo-OPC4-CoA + proton + Nicotinamide adenine dinucleotide - reduced  (cytosol)
   Genes: SAG0194_RS111915

2. 3-Hydroxy-OPC6-CoA:NAD+ Oxidoreductase (HOPC6OR)
   3-Hydroxy-OPC6-CoA + Nicotinamide adenine dinucleotide ⇌ 3-Oxo-OPC6-CoA + proton + Nicotinamide adenine dinucleotide - reduced  (cytosol)
   Genes: SAG0194_RS111915

3. 3-Hydroxy-OPC8-CoA:NAD+ Oxidoreductase (HOPC8OR)
   3-Hydroxy-OPC8-CoA + Nicotinamide adenine dinucleotide ⇌ 3-Oxo-OPC8-CoA + proton + Nicotinamide adenine dinucleotide - reduced  (cytosol)
   Genes: SAG0194_RS111915